One subsystem of AGORA2 Streptococcus mitis 13 39, a genome-scale metabolic model of Streptococcus mitis 13 39, version 2.01: 126 reactions and 104 genes.

1. 1,2 diacylglycerol transport (extracellular to cytoplasm, n-C18:0)
   1,2-Diacyl-sn-glycerol (dioctadecanoyl, n-C18:0) [extracellular space] → 1,2-Diacyl-sn-glycerol (dioctadecanoyl, n-C18:0) [cytosol]

2. Acetaldehyde Reversible Transport
   Acetaldehyde [extracellular space] ⇌ Acetaldehyde [cytosol]
   MetaNetX MNXR95212

3. N-acetylglucosamine transport via proton symport irreversible
   N-acetyl-D-glucosamine [extracellular space] + H+ [extracellular space] → N-acetyl-D-glucosamine [cytosol] + H+ [cytosol]

4. N-Acetyl-D-glucosamine transport via PEP:Pyr PTS, EC 2.7.1.69
   N-acetyl-D-glucosamine [extracellular space] + Phosphoenolpyruvate [cytosol] → N-acetyl-D-glucosamine 6-phosphate(2-) [cytosol] + Pyruvate [cytosol]
   Genes: unknown genes and D065_RS19965
   MetaNetX MNXR81468

5. acetate transporter
   Acetate [extracellular space] ⇌ Acetate [cytosol]

6. Adenosine Transport Cnt3
   Adenosine [extracellular space] + H+ [extracellular space] ⇌ Adenosine [cytosol] + H+ [cytosol]
   MetaNetX MNXR491

7. Adenosylcobalamin transport via ABC system
   Adenosylcobalamin [extracellular space] + ATP [cytosol] + H2O [cytosol] → Adenosylcobalamin [cytosol] + ADP [cytosol] + H+ [cytosol] + phosphate [cytosol]
   Genes: 1239793.3.1534_55.peg or 1239793.3.1535_54.peg or 1239793.3.1536_56.peg
   MetaNetX MNXR79875

8. L-alanyl-L-aspartate transport via ABC system
   L-alanyl-L-aspartate [extracellular space] + ATP [cytosol] + H2O [cytosol] → ADP [cytosol] + L-alanyl-L-aspartate [cytosol] + H+ [cytosol] + phosphate [cytosol]
   Genes: D065_RS14840 or D065_RS14830 or D065_RS14835 or (D065_RS14820 or D065_RS20430 or D065_RS17900 or D065_RS16965)
   MetaNetX MNXR66728

9. L-alanyl-L-glutamine transport via ABC system
   L-alanyl-L-glutamine [extracellular space] + ATP [cytosol] + H2O [cytosol] → ADP [cytosol] + L-alanyl-L-glutamine [cytosol] + H+ [cytosol] + phosphate [cytosol]
   Genes: D065_RS14840 or D065_RS14830 or D065_RS14835 or (D065_RS16965 or D065_RS14820 or D065_RS17900 or D065_RS20430)
   MetaNetX MNXR66733

10. L-alanyl-L-glutamate transport via ABC system
   L-alanyl-L-glutamate [extracellular space] + ATP [cytosol] + H2O [cytosol] → ADP [cytosol] + L-alanyl-L-glutamate [cytosol] + H+ [cytosol] + phosphate [cytosol]
   Genes: D065_RS14840 or D065_RS14830 or D065_RS14835 or (D065_RS14820 or D065_RS17900 or D065_RS20430 or D065_RS16965)
   MetaNetX MNXR27782

11. L-alanylglycine transport via ABC system
   L-alanylglycine [extracellular space] + ATP [cytosol] + H2O [cytosol] → ADP [cytosol] + L-alanylglycine [cytosol] + H+ [cytosol] + phosphate [cytosol]
   Genes: D065_RS14840 or D065_RS14830 or D065_RS14835 or (D065_RS17900 or D065_RS20430 or D065_RS14820 or D065_RS16965)
   MetaNetX MNXR66734

12. L-alanyl-L-histidine transport via ABC system
   L-alanyl-L-histidine [extracellular space] + ATP [cytosol] + H2O [cytosol] → ADP [cytosol] + L-alanyl-L-histidine [cytosol] + H+ [cytosol] + phosphate [cytosol]
   Genes: D065_RS14840 or D065_RS14830 or D065_RS14835 or (D065_RS16965 or D065_RS14820 or D065_RS17900 or D065_RS20430)
   MetaNetX MNXR66735

13. L-alanyl-L-leucine transport via ABC system
   L-alanyl-L-leucine [extracellular space] + ATP [cytosol] + H2O [cytosol] → ADP [cytosol] + L-alanyl-L-leucine [cytosol] + H+ [cytosol] + phosphate [cytosol]
   Genes: D065_RS14840 or D065_RS14830 or D065_RS14835 or (D065_RS16965 or D065_RS14820 or D065_RS20430 or D065_RS17900)
   MetaNetX MNXR66736

14. L-alanyl-L-threonine transport via ABC system
   L-alanyl-L-threonine [extracellular space] + ATP [cytosol] + H2O [cytosol] → ADP [cytosol] + L-alanyl-L-threonine [cytosol] + H+ [cytosol] + phosphate [cytosol]
   Genes: D065_RS14840 or D065_RS14830 or D065_RS14835 or (D065_RS16965 or D065_RS17900 or D065_RS20430 or D065_RS14820)
   MetaNetX MNXR79909

15. L-Alanine Reversible Transport via Proton Symport
   L-alanine [extracellular space] + H+ [extracellular space] ⇌ L-alanine [cytosol] + H+ [cytosol]
   Genes: WP_004262918.1
   MetaNetX MNXR95704

16. arbutin transport via PEP:Pyr PTS
   Arbutin [extracellular space] + Phosphoenolpyruvate [cytosol] → Arbutin 6-phosphate [cytosol] + Pyruvate [cytosol]
   Genes: unknown genes and D065_RS19965 and unknown genes
   MetaNetX MNXR27756

17. L-arabinose transport via ABC system, EC 3.6.3.17
   L-arabinose [extracellular space] + ATP [cytosol] + H2O [cytosol] → ADP [cytosol] + L-arabinose [cytosol] + H+ [cytosol] + phosphate [cytosol]
   Genes: (D065_RS18995 and (D065_RS21160 or D065_RS18990) and D065_RS18985) or D065_RS21775
   MetaNetX MNXR774

18. L-arginine transport via ABC system, EC 3.6.3.21
   L-arginine [extracellular space] + ATP [cytosol] + H2O [cytosol] → ADP [cytosol] + L-arginine [cytosol] + H+ [cytosol] + phosphate [cytosol]
   Genes: 1239793.3.1225_30.peg or 1239793.3.1226_30.peg or 1239793.3.240_30.peg
   MetaNetX MNXR785

19. Biotin transport via ABC system
   ATP [cytosol] + Biotin [extracellular space] + H2O [cytosol] → ADP [cytosol] + Biotin [cytosol] + H+ [cytosol] + phosphate [cytosol]
   Genes: 1239793.3.559_16.peg
   MetaNetX MNXR27598

20. Calcium transport via proton antiport, irreversible
   calcium(2+) [extracellular space] + H+ [cytosol] → calcium(2+) [cytosol] + H+ [extracellular space]
   MetaNetX MNXR1036

21. Cob(1)alamin transport via ABC system, EC 3.6.3.33
   ATP [cytosol] + Cob(I)alamin [extracellular space] + H2O [cytosol] → ADP [cytosol] + Cob(I)alamin [cytosol] + H+ [cytosol] + phosphate [cytosol]
   Genes: unknown gene and D065_RS19775 and D065_RS19785 and D065_RS19780
   MetaNetX MNXR81871

22. Cob(II)alamin transport via ABC system
   ATP [cytosol] + Cob(II)alamin [extracellular space] + H2O [cytosol] → ADP [cytosol] + Cob(II)alamin [cytosol] + H+ [cytosol] + phosphate [cytosol]
   Genes: D065_RS19785 and D065_RS19775 and D065_RS19780
   MetaNetX MNXR79901

23. cadmium transport out via ABC system, EC 3.6.3.3, 3.6.3.46
   ATP [cytosol] + Cadmium [cytosol] + H2O [cytosol] → ADP [cytosol] + Cadmium [extracellular space] + H+ [cytosol] + phosphate [cytosol]
   Genes: D065_RS17245 or D065_RS20150
   MetaNetX MNXR19981

24. L-cysteinylglycine transport via ABC system
   ATP [cytosol] + L-cysteinylglycine [extracellular space] + H2O [cytosol] → ADP [cytosol] + L-cysteinylglycine [cytosol] + H+ [cytosol] + phosphate [cytosol]
   Genes: D065_RS14840 or D065_RS14830 or D065_RS14835 or (D065_RS17900 or D065_RS20430 or D065_RS14820 or D065_RS16965)
   MetaNetX MNXR1130

25. CO2 Transporter via Diffusion
   CO2 [extracellular space] ⇌ CO2 [cytosol]
   MetaNetX MNXR96810

26. cobalt transport in/out via permease (no H+)
   Co2+ [cytosol] ⇌ Co2+ [extracellular space]
   Genes: D065_RS15410 or D065_RS15715
   MetaNetX MNXR82021

27. L-cysteine transport via ABC system, EC 3.6.3.21
   ATP [cytosol] + L-cysteine [extracellular space] + H2O [cytosol] → ADP [cytosol] + L-cysteine [cytosol] + H+ [cytosol] + phosphate [cytosol]
   Genes: 1239793.3.1799_19.peg or 1239793.3.265_20.peg
   MetaNetX MNXR1366

28. D-Alanine Transport via Proton Symport
   D-alanine [extracellular space] + H+ [extracellular space] ⇌ D-alanine [cytosol] + H+ [cytosol]
   Genes: WP_004262918.1
   MetaNetX MNXR97135

29. M-diaminopimelic acid ABC transport
   meso-2,6-Diaminoheptanedioate [extracellular space] + ATP [cytosol] + H2O [cytosol] → meso-2,6-Diaminoheptanedioate [cytosol] + ADP [cytosol] + H+ [cytosol] + phosphate [cytosol]
   MetaNetX MNXR1433

30. Gemcitabine (2,2-difluorodeoxycytidine) Purine nucleoside ABC transporter
   ATP [cytosol] + Gemcitabine [extracellular space] + H2O [cytosol] → ADP [cytosol] + Gemcitabine [cytosol] + H+ [cytosol] + phosphate [cytosol]
   Genes: 1239793.3.928_22.peg

31. 2,2-Difluorodeoxyuridine export
   2,2-Difluorodeoxyuridine [cytosol] → 2,2-Difluorodeoxyuridine [extracellular space]
   Genes: 1239793.3.928_22.peg

32. ethanol reversible transport via proton symport
   Ethanol [extracellular space] + H+ [extracellular space] ⇌ Ethanol [cytosol] + H+ [cytosol]

33. iron (III) transport via ABC system, EC 3.6.3.30
   ATP [cytosol] + Fe3+ [extracellular space] + H2O [cytosol] → ADP [cytosol] + Fe3+ [cytosol] + H+ [cytosol] + phosphate [cytosol]
   MetaNetX MNXR2227

34. iron III transport
   Fe3+ [extracellular space] → Fe3+ [cytosol]
   Genes: D065_RS13070 and D065_RS13065
   MetaNetX MNXR2228

35. Folate Transport by ABCa11
   ATP [cytosol] + Folate [cytosol] + H2O [cytosol] → ADP [cytosol] + Folate [extracellular space] + H+ [cytosol] + phosphate [cytosol]
   Genes: 1239793.3.1279_26.peg or 1239793.3.1280_27.peg or 1239793.3.1281_27.peg

36. formate transport via diffusion
   Formate [extracellular space] ⇌ Formate [cytosol]

37. D-fructose transport via PEP:Pyr PTS
   D-Fructose [extracellular space] + Phosphoenolpyruvate [cytosol] → D-Fructose 1-phosphate [cytosol] + Pyruvate [cytosol]
   Genes: D065_RS19965 and D065_RS13940 and unknown gene and D065_RS13940 and D065_RS13940
   MetaNetX MNXR82881

38. Transport of D-Fructose via Uniport
   D-Fructose [extracellular space] ⇌ D-Fructose [cytosol]
   MetaNetX MNXR99663

39. Galactitol transport via PEP:Pyr PTS
   galactitol [extracellular space] + Phosphoenolpyruvate [cytosol] → Galactitol 1-phosphate [cytosol] + Pyruvate [cytosol]
   Genes: unknown gene and D065_RS19965 and unknown genes
   MetaNetX MNXR2532

40. D-galactose transport via ABC system, EC 3.6.3.17
   ATP [cytosol] + D-Galactose [extracellular space] + H2O [cytosol] → ADP [cytosol] + D-Galactose [cytosol] + H+ [cytosol] + phosphate [cytosol]
   MetaNetX MNXR50923

41. D-glucosamine transport via PEP:Pyr PTS
   D-Glucosamine [extracellular space] + Phosphoenolpyruvate [cytosol] → D-Glucosamine 6-phosphate [cytosol] + Pyruvate [cytosol]
   Genes: D065_RS19965 and unknown gene
   MetaNetX MNXR2545

42. Glycoaldehydye reversible transport
   glycolaldehyde [extracellular space] ⇌ glycolaldehyde [cytosol]
   MetaNetX MNXR2566

43. D-glucose transport via ABC system, EC 3.6.3.17
   ATP [cytosol] + D-glucose [extracellular space] + H2O [cytosol] → ADP [cytosol] + D-glucose [cytosol] + H+ [cytosol] + phosphate [cytosol]
   Genes: ((D065_RS21160 or D065_RS18990) and D065_RS18985 and D065_RS18995) or D065_RS21775
   MetaNetX MNXR93922

44. D-glucose transport via PEP:Pyr PTS
   D-glucose [extracellular space] + Phosphoenolpyruvate [cytosol] → D-Glucose 6-phosphate [cytosol] + Pyruvate [cytosol]
   Genes: (unknown gene and D065_RS19965 and unknown genes or (D065_RS21845 and D065_RS21845)
   MetaNetX MNXR93928

45. L-glutamine transport via ABC system, EC 3.6.3.21
   ATP [cytosol] + L-glutamine [extracellular space] + H2O [cytosol] → ADP [cytosol] + L-glutamine [cytosol] + H+ [cytosol] + phosphate [cytosol]
   Genes: 1239793.3.138_24.peg
   MetaNetX MNXR2704

46. Glycyl-L-asparagine transport via ABC system
   ATP [cytosol] + Glycyl-L-asparagine [extracellular space] + H2O [cytosol] → ADP [cytosol] + Glycyl-L-asparagine [cytosol] + H+ [cytosol] + phosphate [cytosol]
   Genes: D065_RS14840 or D065_RS14830 or D065_RS14835 or (D065_RS20430 or D065_RS17900 or D065_RS14820 or D065_RS16965)
   MetaNetX MNXR66738

47. Glycyl-L-aspartate transport via ABC system
   ATP [cytosol] + Glycyl-L-aspartate [extracellular space] + H2O [cytosol] → ADP [cytosol] + Glycyl-L-aspartate [cytosol] + H+ [cytosol] + phosphate [cytosol]
   Genes: D065_RS14840 or D065_RS14830 or D065_RS14835 or (D065_RS16965 or D065_RS14820 or D065_RS20430 or D065_RS17900)
   MetaNetX MNXR66732

48. Glycine betaine transport via ABC system
   ATP [cytosol] + glycine betaine [extracellular space] + H2O [cytosol] → ADP [cytosol] + glycine betaine [cytosol] + H+ [cytosol] + phosphate [cytosol]
   Genes: D065_RS18800
   MetaNetX MNXR2744

49. Gly-Cys ABC transporter
   ATP [cytosol] + Gly-Cys [extracellular space] + H2O [cytosol] → ADP [cytosol] + Gly-Cys [cytosol] + H+ [cytosol] + phosphate [cytosol]
   Genes: D065_RS14840 or D065_RS14830 or D065_RS14835 or (D065_RS16965 or D065_RS20430 or D065_RS17900 or D065_RS14820)
   MetaNetX MNXR29608

50. Glycerol Transport via Channel
   Glycerol [cytosol] ⇌ Glycerol [extracellular space]
   Genes: WP_004262009.1 or D065_RS18195
   MetaNetX MNXR100343

51. Glycyl-L-glutamine transport via ABC system
   ATP [cytosol] + Glycyl-L-glutamine [extracellular space] + H2O [cytosol] → ADP [cytosol] + Glycyl-L-glutamine [cytosol] + H+ [cytosol] + phosphate [cytosol]
   Genes: D065_RS14840 or D065_RS14830 or D065_RS14835 or (D065_RS17900 or D065_RS20430 or D065_RS14820 or D065_RS16965)
   MetaNetX MNXR66739

52. Glycyl-L-glutamate transport via ABC system
   ATP [cytosol] + Glycyl-L-glutamate [extracellular space] + H2O [cytosol] → ADP [cytosol] + Glycyl-L-glutamate [cytosol] + H+ [cytosol] + phosphate [cytosol]
   Genes: D065_RS14840 or D065_RS14830 or D065_RS14835 or (D065_RS16965 or D065_RS14820 or D065_RS20430 or D065_RS17900)
   MetaNetX MNXR66729

53. Transport of Glycylleucine by the Apical Pept1 Amino Acid Transporters
   Glycylleucine [extracellular space] + H+ [extracellular space] → Glycylleucine [cytosol] + H+ [cytosol]
   Genes: D065_RS14840 or D065_RS14830 or D065_RS14835 or (D065_RS14820 or D065_RS17900 or D065_RS20430 or D065_RS16965)
   MetaNetX MNXR100350

54. Glycyl-L-methionine transport via ABC system
   ATP [cytosol] + Glycyl-L-methionine [extracellular space] + H2O [cytosol] → ADP [cytosol] + Glycyl-L-methionine [cytosol] + H+ [cytosol] + phosphate [cytosol]
   Genes: D065_RS14840 or D065_RS14830 or D065_RS14835 or (D065_RS17900 or D065_RS20430 or D065_RS14820 or D065_RS16965)
   MetaNetX MNXR66730

55. Glycyl-L-phenylalanine transport via ABC system
   ATP [cytosol] + Glycylphenylalanine [extracellular space] + H2O [cytosol] → ADP [cytosol] + Glycylphenylalanine [cytosol] + H+ [cytosol] + phosphate [cytosol]
   Genes: D065_RS14840 or D065_RS14830 or D065_RS14835 or (D065_RS16965 or D065_RS20430 or D065_RS17900 or D065_RS14820)
   MetaNetX MNXR29610

56. Glycyl-L-proline transport via ABC system
   ATP [cytosol] + Glycylproline [extracellular space] + H2O [cytosol] → ADP [cytosol] + Glycylproline [cytosol] + H+ [cytosol] + phosphate [cytosol]
   Genes: D065_RS14840 or D065_RS14830 or D065_RS14835 or (D065_RS20430 or D065_RS17900 or D065_RS14820 or D065_RS16965)
   MetaNetX MNXR27780

57. Glycyl-L-tyrosine transport via ABC system
   ATP [cytosol] + Glycyl-L-tyrosine [extracellular space] + H2O [cytosol] → ADP [cytosol] + Glycyl-L-tyrosine [cytosol] + H+ [cytosol] + phosphate [cytosol]
   Genes: D065_RS14840 or D065_RS14830 or D065_RS14835 or (D065_RS16965 or D065_RS14820 or D065_RS17900 or D065_RS20430)
   MetaNetX MNXR29611

58. H2O Transport via Diffusion
   H2O [extracellular space] ⇌ H2O [cytosol]
   MetaNetX MNXR98641

59. Heme transport via ABC system, EC 3.6.3.41
   ATP [cytosol] + H2O [cytosol] + Protoheme [extracellular space] → ADP [cytosol] + H+ [cytosol] + Protoheme [cytosol] + phosphate [cytosol]
   MetaNetX MNXR76153

60. Mercury (Hg+2) ABC transporter
   ATP [cytosol] + H2O [cytosol] + Hg2+ [cytosol] → ADP [cytosol] + H+ [cytosol] + Hg2+ [extracellular space] + phosphate [cytosol]
   Genes: D065_RS17245 or D065_RS20150
   MetaNetX MNXR2956

61. Transport of L-Histidine by Y+ Transporter
   L-histidine [cytosol] ⇌ L-histidine [extracellular space]
   Genes: 1239793.3.1110_16.peg or 1239793.3.1111_16.peg

62. Hydroxymethylpyrimidine transport via ABC
   4-Amino-5-hydroxymethyl-2-methylpyrimidine [extracellular space] + ATP [cytosol] + H2O [cytosol] → 4-Amino-5-hydroxymethyl-2-methylpyrimidine [cytosol] + ADP [cytosol] + H+ [cytosol] + phosphate [cytosol]
   Genes: 1239793.3.988_28.peg or 1239793.3.989_28.peg or 1239793.3.990_29.peg

63. L-isoleucine transport via ABC system
   ATP [cytosol] + H2O [cytosol] + L-isoleucine [extracellular space] → ADP [cytosol] + H+ [cytosol] + L-isoleucine [cytosol] + phosphate [cytosol]
   Genes: 1239793.3.960_24.peg or 1239793.3.961_25.peg or 1239793.3.962_26.peg or 1239793.3.963_23.peg or 1239793.3.964_22.peg
   MetaNetX MNXR3094

64. L-isoleucine reversible transport via proton symport
   H+ [extracellular space] + L-isoleucine [extracellular space] ⇌ H+ [cytosol] + L-isoleucine [cytosol]
   Genes: D065_RS19220
   MetaNetX MNXR3095

65. Transport of L-Isoleucine  via Sodium Symport
   L-isoleucine [extracellular space] + Sodium [extracellular space] → L-isoleucine [cytosol] + Sodium [cytosol]
   Genes: 1239793.3.1411_27.peg
   MetaNetX MNXR100823

66. Lactose transport via PEP:Pyr PTS, EC 2.8.3.1
   Lactose [extracellular space] + Phosphoenolpyruvate [cytosol] → Lactose 6-phosphate [cytosol] + Pyruvate [cytosol]
   Genes: D065_RS14950
   MetaNetX MNXR3198

67. L-leucine transport via ABC system
   ATP [cytosol] + H2O [cytosol] + L-leucine [extracellular space] → ADP [cytosol] + H+ [cytosol] + L-leucine [cytosol] + phosphate [cytosol]
   Genes: 1239793.3.960_24.peg or 1239793.3.961_25.peg or 1239793.3.962_26.peg or 1239793.3.963_23.peg or 1239793.3.964_22.peg
   MetaNetX MNXR3222

68. L-leucine reversible transport via proton symport
   H+ [extracellular space] + L-leucine [extracellular space] ⇌ H+ [cytosol] + L-leucine [cytosol]
   Genes: D065_RS19220
   MetaNetX MNXR3223

69. Transport of L-Leucine via Sodium Symport
   L-leucine [extracellular space] + Sodium [extracellular space] → L-leucine [cytosol] + Sodium [cytosol]
   Genes: 1239793.3.1411_27.peg
   MetaNetX MNXR101056

70. L-Lactate Reversible Transport via Proton Symport
   H+ [extracellular space] + L-lactate [extracellular space] ⇌ H+ [cytosol] + L-lactate [cytosol]
   MetaNetX MNXR101277

71. maltohexaose transport via ABC system
   ATP [cytosol] + H2O [cytosol] + Maltohexaose [extracellular space] → ADP [cytosol] + H+ [cytosol] + Maltohexaose [cytosol] + phosphate [cytosol]
   Genes: D065_RS19500
   MetaNetX MNXR55687

72. Maltotriose transport via ABC system, EC 3.6.3
   ATP [cytosol] + H2O [cytosol] + maltotriose [extracellular space] → ADP [cytosol] + H+ [cytosol] + maltotriose [cytosol] + phosphate [cytosol]
   Genes: unknown gene and D065_RS19500 and unknown genes
   MetaNetX MNXR55689

73. maltose transport via ABC system, EC 3.6.3.19
   ATP [cytosol] + H2O [cytosol] + Maltose [extracellular space] → ADP [cytosol] + H+ [cytosol] + Maltose [cytosol] + phosphate [cytosol]
   Genes: (D065_RS18995 and D065_RS18985 and (D065_RS21160 or D065_RS18990)) or D065_RS21775 or unknown genes and D065_RS19500)
   MetaNetX MNXR3403

74. maltose transport via PEP:Pyr PTS
   Maltose [extracellular space] + Phosphoenolpyruvate [cytosol] → Maltose 6-phosphate [cytosol] + Pyruvate [cytosol]
   Genes: D065_RS21845 and D065_RS19965 and D065_RS21845 and unknown gene
   MetaNetX MNXR3404

75. mannose transport via ABC transporter
   ATP [cytosol] + H2O [cytosol] + D-Mannose [extracellular space] → ADP [cytosol] + H+ [cytosol] + D-Mannose [cytosol] + phosphate [cytosol]

76. D-mannose transport via PEP:Pyr PTS
   D-Mannose [extracellular space] + Phosphoenolpyruvate [cytosol] → D-Mannose 6-phosphate [cytosol] + Pyruvate [cytosol]
   Genes: D065_RS14565 or (unknown gene and D065_RS14575 and D065_RS19965 and unknown gene and D065_RS14575)
   MetaNetX MNXR3429

77. L-methionyl-L-alanine transport via ABC system
   ATP [cytosol] + H2O [cytosol] + L-methionyl-L-alanine [extracellular space] → ADP [cytosol] + H+ [cytosol] + L-methionyl-L-alanine [cytosol] + phosphate [cytosol]
   Genes: D065_RS14840 or D065_RS14830 or D065_RS14835 or (D065_RS16965 or D065_RS14820 or D065_RS20430 or D065_RS17900)
   MetaNetX MNXR79907

78. D-methionine transport via ABC system
   ATP [cytosol] + H2O [cytosol] + D-Methionine [extracellular space] → ADP [cytosol] + H+ [cytosol] + D-Methionine [cytosol] + phosphate [cytosol]
   Genes: D065_RS15615 and unknown gene and D065_RS15600
   MetaNetX MNXR3489

79. L-methionine S-oxide transport via ABC system
   ATP [cytosol] + H2O [cytosol] + L-Methionine Sulfoxide [extracellular space] → ADP [cytosol] + H+ [cytosol] + L-Methionine Sulfoxide [cytosol] + phosphate [cytosol]
   Genes: D065_RS15600 and unknown gene and D065_RS15615
   MetaNetX MNXR3496

80. L-methionine R-oxide transport via ABC system
   ATP [cytosol] + H2O [cytosol] + L-methionine-R-sulfoxide [extracellular space] → ADP [cytosol] + H+ [cytosol] + L-methionine-R-sulfoxide [cytosol] + phosphate [cytosol]
   Genes: unknown gene and D065_RS15600 and D065_RS15615
   MetaNetX MNXR27805

81. L-methionine transport via ABC system
   ATP [cytosol] + H2O [cytosol] + L-methionine [extracellular space] → ADP [cytosol] + H+ [cytosol] + L-methionine [cytosol] + phosphate [cytosol]
   Genes: 1239793.3.1733_23.peg or 1239793.3.387_23.peg or 1239793.3.469_23.peg or 1239793.3.470_23.peg or 1239793.3.475_26.peg or 1239793.3.476_27.peg or 1239793.3.477_28.peg or 1239793.3.628_25.peg or 1239793.3.630_23.peg or 1239793.3.631_24.peg
   MetaNetX MNXR3503

82. Menaquinone Secretion/ Uptake (Menaquinone 8)
   Menaquinone 8 [cytosol] ⇌ Menaquinone 8 [extracellular space]

83. mannitol transport via PEP:Pyr PTS
   D-Mannitol [extracellular space] + Phosphoenolpyruvate [cytosol] → D-Mannitol 1-phosphate [cytosol] + Pyruvate [cytosol]
   Genes: unknown gene and D065_RS19965 and unknown genes
   MetaNetX MNXR38088

84. manganese transport via ABC system, EC 3.6.3.35
   ATP [cytosol] + H2O [cytosol] + Mn2+ [extracellular space] → ADP [cytosol] + H+ [cytosol] + Mn2+ [cytosol] + phosphate [cytosol]
   Genes: D065_RS21085 and D065_RS21080 and unknown genes
   MetaNetX MNXR19986

85. manganese transport in via proton symport
   H+ [extracellular space] + Mn2+ [extracellular space] → H+ [cytosol] + Mn2+ [cytosol]
   Genes: D065_RS14075 or D065_RS13920
   MetaNetX MNXR69476

86. Nicotinic acid transport in via ABC transporter
   ATP [cytosol] + H2O [cytosol] + Nicotinate [extracellular space] → ADP [cytosol] + H+ [cytosol] + Nicotinate [cytosol] + phosphate [cytosol]
   Genes: 1239793.3.320.peg

87. Transport of Ammonium ion, EC 3.2.1.18
   Ammonium [extracellular space] ⇌ Ammonium [cytosol]
   MetaNetX MNXR82602

88. NMN permease
   NMN [extracellular space] → NMN [cytosol]
   Genes: 1239793.3.1175_8.peg
   MetaNetX MNXR3830

89. O2 transport in via diffusion
   O2 [extracellular space] → O2 [cytosol]

90. Lead (Pb+2) ABC transporter
   ATP [cytosol] + H2O [cytosol] + Lead [cytosol] → ADP [cytosol] + H+ [cytosol] + Lead [extracellular space] + phosphate [cytosol]
   Genes: D065_RS20150 or D065_RS17245
   MetaNetX MNXR94339

91. phosphate transport via ABC system, EC 3.6.3.27
   ATP [cytosol] + H2O [cytosol] + phosphate [extracellular space] → ADP [cytosol] + H+ [cytosol] + 2 phosphate [cytosol]
   Genes: (D065_RS13665 or D065_RS13660) and D065_RS13670 and unknown gene and D065_RS13680
   MetaNetX MNXR4293

92. PIt7ir
   3 Sodium [extracellular space] + phosphate [extracellular space] → 3 Sodium [cytosol] + phosphate [cytosol]
   Genes: D065_RS16085

93. Pantothenate transport via ECF transporter
   ATP [cytosol] + H2O [cytosol] + (R)-Pantothenate [extracellular space] → ADP [cytosol] + H+ [cytosol] + phosphate [cytosol] + (R)-Pantothenate [cytosol]
   Genes: 1239793.3.321.peg

94. L-proline transport via ABC system
   ATP [cytosol] + H2O [cytosol] + L-proline [extracellular space] → ADP [cytosol] + H+ [cytosol] + phosphate [cytosol] + L-proline [cytosol]
   Genes: D065_RS18800
   MetaNetX MNXR4453

95. Putrescine-ABC transport, EC 3.6.3.31
   ATP [cytosol] + H2O [cytosol] + Putrescine [extracellular space] → ADP [cytosol] + H+ [cytosol] + phosphate [cytosol] + Putrescine [cytosol]
   Genes: unknown gene and D065_RS13615 and D065_RS13625 and D065_RS13620 and unknown genes and D065_RS13610
   MetaNetX MNXR29076

96. Pyridoxine transport via ECF transporter
   ATP [cytosol] + H2O [cytosol] + Pyridoxine [extracellular space] → ADP [cytosol] + H+ [cytosol] + phosphate [cytosol] + Pyridoxine [cytosol]
   Genes: 1239793.3.1391_18.peg or 1239793.3.1392_18.peg

97. Ubiquinone-8 uptake via ABC transporter
   ATP [cytosol] + H2O [cytosol] + Ubiquinone-8 [extracellular space] → ADP [cytosol] + H+ [cytosol] + phosphate [cytosol] + Ubiquinone-8 [cytosol]

98. riboflavin transport in via proton symport reversible
   H+ [extracellular space] + Riboflavin [extracellular space] ⇌ H+ [cytosol] + Riboflavin [cytosol]
   Genes: D065_RS14915
   MetaNetX MNXR4624

99. Riboflavin Transport (ATP Dependent)
   ATP [cytosol] + H2O [cytosol] + Riboflavin [extracellular space] → ADP [cytosol] + H+ [cytosol] + phosphate [cytosol] + Riboflavin [cytosol]
   Genes: 1239793.3.479.peg
   MetaNetX MNXR104031

100. salicin transport via PEP:Pyr PTS
   Phosphoenolpyruvate [cytosol] + Salicin [extracellular space] → Pyruvate [cytosol] + Salicin 6-phosphate [cytosol]
   Genes: D065_RS19965 and unknown genes
   MetaNetX MNXR55898

101. D sorbitol transport via PEPPyr PTS
   Phosphoenolpyruvate [cytosol] + D-glucitol [extracellular space] → Pyruvate [cytosol] + D-Sorbitol 6-phosphate [cytosol]
   Genes: D065_RS19965 and unknown genes
   MetaNetX MNXR4785

102. Siroheme transport via ABC system
   ATP [cytosol] + H2O [cytosol] + Siroheme [extracellular space] → ADP [cytosol] + H+ [cytosol] + phosphate [cytosol] + Siroheme [cytosol]

103. sulfate transport in via proton symport
   H+ [extracellular space] + sulfate [extracellular space] ⇌ H+ [cytosol] + sulfate [cytosol]
   MetaNetX MNXR4870

104. spermidine transport via ABC system, EC 3.6.3.31
   ATP [cytosol] + H2O [cytosol] + Spermidine [extracellular space] → ADP [cytosol] + H+ [cytosol] + phosphate [cytosol] + Spermidine [cytosol]
   Genes: D065_RS13620 and unknown gene and D065_RS13610 and unknown gene and D065_RS13615 and D065_RS13625 and unknown gene
   MetaNetX MNXR29075

105. sucrose transport via PEP:Pyr PTS, EC 2.7.1.69
   Phosphoenolpyruvate [cytosol] + Sucrose [extracellular space] → Pyruvate [cytosol] + Sucrose 6-phosphate [cytosol]
   Genes: D065_RS15530 and unknown gene and D065_RS15530 and D065_RS19965
   MetaNetX MNXR4963

106. thiamine transport via ABC system
   ATP [cytosol] + H2O [cytosol] + Thiamin [extracellular space] → ADP [cytosol] + H+ [cytosol] + phosphate [cytosol] + Thiamin [cytosol]
   Genes: 1239793.3.1149_24.peg or 1239793.3.1150_23.peg or 1239793.3.1151_25.peg
   MetaNetX MNXR5051

107. trehalose transport via PEP:Pyr PTS, EC 2.7.1.69
   Phosphoenolpyruvate [cytosol] + Trehalose [extracellular space] → Pyruvate [cytosol] + alpha,alpha-Trehalose 6-phosphate [cytosol]
   Genes: unknown gene and D065_RS19965 and unknown genes
   MetaNetX MNXR5126

108. uracil transport in via proton symport
   H+ [extracellular space] + uracil [extracellular space] → H+ [cytosol] + uracil [cytosol]
   Genes: D065_RS14005 or WP_004260101.1

109. L-valine transport via ABC system
   ATP [cytosol] + H2O [cytosol] + L-valine [extracellular space] → ADP [cytosol] + H+ [cytosol] + phosphate [cytosol] + L-valine [cytosol]
   Genes: 1239793.3.960_24.peg or 1239793.3.961_25.peg or 1239793.3.962_26.peg or 1239793.3.963_23.peg or 1239793.3.964_22.peg
   MetaNetX MNXR5322

110. L-valine reversible transport via proton symport
   H+ [extracellular space] + L-valine [extracellular space] ⇌ H+ [cytosol] + L-valine [cytosol]
   Genes: D065_RS19220
   MetaNetX MNXR5323

111. L-Valine Transport in via Sodium Symport
   Sodium [extracellular space] + L-valine [extracellular space] → Sodium [cytosol] + L-valine [cytosol]
   Genes: 1239793.3.1411_27.peg
   MetaNetX MNXR105189

112. xanthine transport in via proton symport
   H+ [extracellular space] + Xanthine [extracellular space] → H+ [cytosol] + Xanthine [cytosol]
   Genes: 1239793.3.1332.peg

113. zinc transport via ABC system, EC 3.6.3.5
   ATP [cytosol] + H2O [cytosol] + Zinc [extracellular space] → ADP [cytosol] + H+ [cytosol] + phosphate [cytosol] + Zinc [cytosol]
   Genes: unknown gene and D065_RS18260 and D065_RS18255
   MetaNetX MNXR5385

114. Major Facilitator(MFS) TCDB:2.A.1.14.6
   Chloride [extracellular space] ⇌ Chloride [cytosol]
   Genes: D065_RS12855
   MetaNetX MNXR1218

115. 7-Aminoclonazepam transport, reversible, hypothetical reaction
   7-Aminoclonazepam [extracellular space] ⇌ 7-Aminoclonazepam [cytosol]

116. 7-Amino Nitrozepam transport, reversible, hypothetical reaction
   7-Amino Nitrozepam [extracellular space] ⇌ 7-Amino Nitrozepam [cytosol]

117. Chloramphenicol transport, reversible, hypothetical reaction
   Chloramphenicol [extracellular space] ⇌ Chloramphenicol [cytosol]

118. Clonazepam transport, reversible, hypothetical reaction
   Clonazepam [extracellular space] ⇌ Clonazepam [cytosol]

119. Nitrosochloramphenicol transport, reversible, hypothetical reaction
   Nitrosochloramphenicol [extracellular space] ⇌ Nitrosochloramphenicol [cytosol]

120. Nitrazepam transport, reversible, hypothetical reaction
   Nitrazepam, Benzalin, Neozepam [extracellular space] ⇌ Nitrazepam, Benzalin, Neozepam [cytosol]

121. Copper transport via ABC system, EC 3.6.3.4
   ATP [cytosol] + Cu2+ [extracellular space] + H2O [cytosol] → ADP [cytosol] + Cu2+ [cytosol] + H+ [cytosol] + phosphate [cytosol]
   Genes: D065_RS20150 or D065_RS17245
   MetaNetX MNXR19990

122. Copper export via ATPase, EC 3.6.3, 3.6.3.4
   ATP [cytosol] + Cu2+ [cytosol] + H2O [cytosol] → ADP [cytosol] + Cu2+ [extracellular space] + H+ [cytosol] + phosphate [cytosol]
   Genes: D065_RS20150 or D065_RS17245
   MetaNetX MNXR19990

123. potassium transport via uniport reversible (facilitated diffusion)
   potassium [extracellular space] ⇌ potassium [cytosol]
   MetaNetX MNXR3189

124. potassium proton antiporter irreversible
   H+ [extracellular space] + potassium [cytosol] → H+ [cytosol] + potassium [extracellular space]
   Genes: D065_RS20750 or (D065_RS20755 or D065_RS14885)

125. magnesium transport via ABC system, EC 3.6.3.2
   ATP [cytosol] + H2O [cytosol] + magnesium [extracellular space] → ADP [cytosol] + H+ [cytosol] + magnesium [cytosol] + phosphate [cytosol]
   MetaNetX MNXR3513

126. magnesium transport in/out via permease (no H+)
   magnesium [cytosol] ⇌ magnesium [extracellular space]
   Genes: KK076_RS08690 [WP_000815623.1] or (D065_RS15410 or D065_RS15715)
   MetaNetX MNXR3516

Genes: D065_RS19965, 1239793.3.1534_55.peg, 1239793.3.1535_54.peg, 1239793.3.1536_56.peg, D065_RS14840, D065_RS14830, D065_RS14835, D065_RS14820, D065_RS20430, D065_RS17900, D065_RS16965, WP_004262918.1, D065_RS18995, D065_RS21160, D065_RS18990, D065_RS18985, D065_RS21775, 1239793.3.1225_30.peg, 1239793.3.1226_30.peg, 1239793.3.240_30.peg, 1239793.3.559_16.peg, D065_RS19775, D065_RS19785, D065_RS19780, D065_RS17245, D065_RS20150, D065_RS15410, D065_RS15715, 1239793.3.1799_19.peg, 1239793.3.265_20.peg, 1239793.3.928_22.peg, D065_RS13070, D065_RS13065, 1239793.3.1279_26.peg, 1239793.3.1280_27.peg, 1239793.3.1281_27.peg, D065_RS13940, D065_RS21845, 1239793.3.138_24.peg, D065_RS18800, WP_004262009.1, D065_RS18195, 1239793.3.1110_16.peg, 1239793.3.1111_16.peg, 1239793.3.988_28.peg, 1239793.3.989_28.peg, 1239793.3.990_29.peg, 1239793.3.960_24.peg, 1239793.3.961_25.peg, 1239793.3.962_26.peg, 1239793.3.963_23.peg, 1239793.3.964_22.peg, D065_RS19220, 1239793.3.1411_27.peg, D065_RS20750, D065_RS20755, D065_RS14885, D065_RS14950, D065_RS19500, D065_RS14565, D065_RS14575, D065_RS15615, D065_RS15600, 1239793.3.1733_23.peg, 1239793.3.387_23.peg, 1239793.3.469_23.peg, 1239793.3.470_23.peg, 1239793.3.475_26.peg, 1239793.3.476_27.peg, 1239793.3.477_28.peg, 1239793.3.628_25.peg, 1239793.3.630_23.peg, 1239793.3.631_24.peg, KK076_RS08690, D065_RS21085, D065_RS21080, D065_RS14075, D065_RS13920, 1239793.3.320.peg, 1239793.3.1175_8.peg, D065_RS13665, D065_RS13660, D065_RS13670, D065_RS13680, D065_RS16085, 1239793.3.321.peg, D065_RS13615, D065_RS13625, D065_RS13620, D065_RS13610, 1239793.3.1391_18.peg, 1239793.3.1392_18.peg, D065_RS14915, 1239793.3.479.peg, D065_RS15530, 1239793.3.1149_24.peg, 1239793.3.1150_23.peg, 1239793.3.1151_25.peg, D065_RS14005, WP_004260101.1, 1239793.3.1332.peg, D065_RS18260, D065_RS18255, D065_RS12855

Subsystem: Transport, extracellular